Arachidonic acid metabolism - Canis lupus dingo (dingo)
KEGG pathway clud00590
Organism: Canis lupus dingo (dingo) (Eukaryotes > Animals > Mammals > Carnivora)
Genes are placed on KEGG's reference pathway by orthology. The organism may not use every step.
Class: Metabolism > Lipid metabolism

Reactions
- Phosphatidylcholine <=> Arachidonate. Phosphatidylcholine + H2O <=> 1-Acyl-sn-glycero-3-phosphocholine + Arachidonate (R01317, EC 3.1.1.4). Catalysed by secretory phospholipase A2: PLA2G12B (112651498), PLA2G2C (112659959), 112660242, 112660279, PLA2G2E (112660294), PLA2G2F (112660460), PLA2G12A (112671639), PLA2G1B (112676664), PLA2G3 (112676828), 112679074; phospholipase B1, membrane-associated: PLB1 (112664596); cytosolic phospholipase A2: PLA2G4A (112648524), PLA2G4F (112676070), PLA2G4D (112676071), PLA2G4E (112676072), PLA2G4B (112676074); calcium-independent phospholipase A2: PLA2G6 (112668130); HRAS-like suppressor 3: PLAAT3 (112659356), 112659472.
- Arachidonate => Prostaglandin G2. Arachidonate + 2 Oxygen <=> Prostaglandin G2 (R01590, EC 1.14.99.1). Catalysed by prostaglandin-endoperoxide synthase 1: PTGS1 (112677161); prostaglandin-endoperoxide synthase 2: PTGS2 (112648518).
- Prostaglandin G2 => Prostaglandin H2. Prostaglandin H2 + Acceptor + H2O <=> Prostaglandin G2 + Reduced acceptor (R00073, EC 1.14.99.1). Catalysed by prostaglandin-endoperoxide synthase 1: PTGS1; prostaglandin-endoperoxide synthase 2: PTGS2.
- Prostaglandin F2alpha => 15-Keto-prostaglandin F2alpha. Prostaglandin F2alpha + NAD+ <=> 15-Keto-prostaglandin F2alpha + NADH + H+ (R02683, EC 1.1.1.141). Catalysed by 15-hydroxyprostaglandin dehydrogenase (NAD): HPGD (112669634).
- Prostaglandin H2 <=> Prostaglandin E2 (R02265, EC 5.3.99.3). Catalysed by microsomal prostaglandin-E synthase 2: PTGES2 (112677259); microsomal prostaglandin-E synthase 1: PTGES (112677319); cytosolic prostaglandin-E synthase: PTGES3 (112678002).
- Prostaglandin E2 => (5Z,13E)-11alpha-Hydroxy-9,15-dioxoprost-5,13-dienoate. Prostaglandin E2 + NAD+ <=> (5Z,13E)-11alpha-Hydroxy-9,15-dioxoprost-5,13-dienoate + NADH + H+ (R02580, EC 1.1.1.141). Catalysed by 15-hydroxyprostaglandin dehydrogenase (NAD): HPGD.
- (5Z,13E)-11alpha-Hydroxy-9,15-dioxoprost-5,13-dienoate => (5Z)-11alpha-Hydroxy-9,15-dioxoprostanoate. (5Z)-11alpha-Hydroxy-9,15-dioxoprostanoate + NAD+ <=> (5Z,13E)-11alpha-Hydroxy-9,15-dioxoprost-5,13-dienoate + NADH + H+ (R04556, EC 1.3.1.48). Catalysed by prostaglandin reductase 3: PTGR3 (112643956); prostaglandin reductase 1: PTGR1 (112649927); prostaglandin reductase 2: PTGR2 (112657226).
- (5Z,13E)-11alpha-Hydroxy-9,15-dioxoprost-5,13-dienoate => (5Z)-11alpha-Hydroxy-9,15-dioxoprostanoate. (5Z)-11alpha-Hydroxy-9,15-dioxoprostanoate + NADP+ <=> (5Z,13E)-11alpha-Hydroxy-9,15-dioxoprost-5,13-dienoate + NADPH + H+ (R04557, EC 1.3.1.48). Catalysed by prostaglandin reductase 3: PTGR3; prostaglandin reductase 1: PTGR1; prostaglandin reductase 2: PTGR2.
- Prostaglandin E2 => Prostaglandin F2alpha. Prostaglandin F2alpha + NADP+ <=> Prostaglandin E2 + NADPH + H+ (R02581, EC 1.1.1.184, 1.1.1.189). Catalysed by carbonyl reductase 1: 112661582, 112661739, 112661740; carbonyl reductase 2: 112672961; carbonyl reductase 3: CBR3 (112661748).
- Prostaglandin H2 <=> Prostaglandin D2 (R02266, EC 5.3.99.2). Catalysed by prostaglandin-H2 D-isomerase: PTGDS (112677471); prostaglandin-H2 D-isomerase / glutathione transferase: HPGDS (112645244).
- Prostaglandin D2 => 11-epi-Prostaglandin F2alpha. 11-epi-Prostaglandin F2alpha + NADP+ <=> Prostaglandin D2 + H+ + NADPH (R02799, EC 1.1.1.188). Catalysed by aldo-keto reductase family 1 member C3: 112658979.
- Prostaglandin H2 <=> Prostaglandin I2 (R02267, EC 5.3.99.4). Catalysed by prostacyclin synthase: PTGIS (112674100).
- Prostaglandin H2 <=> Thromboxane A2 (R02268, EC 5.3.99.5). Catalysed by thromboxane-A synthase: TBXAS1 (112650877).
- Prostaglandin H2 => Prostaglandin F2alpha. Thioredoxin + Prostaglandin H2 <=> Thioredoxin disulfide + Prostaglandin F2alpha (R09506, EC 1.11.1.20). Catalysed by prostamide/prostaglandin F2alpha synthase: PRXL2B (112646968).
- Arachidonate => 15(S)-HPETE. Arachidonate + Oxygen <=> 15(S)-HPETE (R01593, EC 1.13.11.33). Catalysed by arachidonate 15-lipoxygenase: ALOX15 (112647513); arachidonate 15-lipoxygenase (second type) / 8-lipoxygenase (S-type): ALOX15B (112647413).
- 15(S)-HPETE => (15S)-15-Hydroxy-5,8,11-cis-13-trans-eicosatetraenoate. 2 Glutathione + 15(S)-HPETE <=> Glutathione disulfide + (15S)-15-Hydroxy-5,8,11-cis-13-trans-eicosatetraenoate + H2O (R07035, EC 1.11.1.12). Catalysed by phospholipid-hydroperoxide glutathione peroxidase: GPX4 (112666172).
- 15(S)-HPETE <=> 15H-11,12-EETA (R07042, EC 1.14.14.1). Catalysed by cytochrome P450 family 2 subfamily C: 112672099, 112672554, 112672584; cytochrome P450 family 2 subfamily J: 112647122.
- 15H-11,12-EETA => 11,12,15-THETA. 15H-11,12-EETA + H2O <=> 11,12,15-THETA (R07044, EC 1.14.14.1). Catalysed by cytochrome P450 family 2 subfamily J: 112647122.
- 15(S)-HPETE <=> 11H-14,15-EETA (R07043, EC 1.14.14.1). Catalysed by cytochrome P450 family 2 subfamily C: 112672099, 112672554, 112672584; cytochrome P450 family 2 subfamily J: 112647122.
- 11H-14,15-EETA => 11,14,15-THETA. 11H-14,15-EETA + H2O <=> 11,14,15-THETA (R07045, EC 1.14.14.1). Catalysed by cytochrome P450 family 2 subfamily J: 112647122.
- Arachidonate => 5(S)-HPETE. Arachidonate + Oxygen <=> 5(S)-HPETE (R01595, EC 1.13.11.34). Catalysed by arachidonate 5-lipoxygenase: ALOX5 (112671999).
- 5(S)-HPETE => Leukotriene A4. 5(S)-HPETE <=> Leukotriene A4 + H2O (R03058, EC 1.13.11.34). Catalysed by arachidonate 5-lipoxygenase: ALOX5.
- Leukotriene A4 => Leukotriene B4. Leukotriene A4 + H2O <=> Leukotriene B4 (R03057, EC 3.3.2.6). Catalysed by leukotriene-A4 hydrolase: LTA4H (112654306).
- Leukotriene B4 => 12-Keto-leukotriene B4. Leukotriene B4 + NAD+ <=> 12-Keto-leukotriene B4 + H+ + NADH (R03863, EC 1.3.1.48). Catalysed by prostaglandin reductase 3: PTGR3; prostaglandin reductase 1: PTGR1; prostaglandin reductase 2: PTGR2.
- Leukotriene B4 => 12-Keto-leukotriene B4. Leukotriene B4 + NADP+ <=> 12-Keto-leukotriene B4 + H+ + NADPH (R03864, EC 1.3.1.48). Catalysed by prostaglandin reductase 3: PTGR3; prostaglandin reductase 1: PTGR1; prostaglandin reductase 2: PTGR2.
- Leukotriene A4 => Leukotriene C4. Leukotriene A4 + Glutathione <=> Leukotriene C4 (R03059, EC 4.4.1.20). Catalysed by leukotriene-C4 synthase: LTC4S (112659688).
- Leukotriene C4 => Leukotriene D4. Leukotriene C4 + H2O <=> Leukotriene D4 + L-Glutamate (R09875, EC 3.4.19.14). Catalysed by gamma-glutamyltranspeptidase / glutathione hydrolase / leukotriene-C4 hydrolase: GGT1 (112676919), GGT5 (112676921).
- 5(S)-HPETE => 5(S)-HETE. 2 Glutathione + 5(S)-HPETE <=> Glutathione disulfide + 5(S)-HETE + H2O (R07034, EC 1.11.1.12). Catalysed by phospholipid-hydroperoxide glutathione peroxidase: GPX4.
- Arachidonate => 12(S)-HPETE. Arachidonate + Oxygen <=> 12(S)-HPETE (R01596, EC 1.13.11.31). Catalysed by arachidonate 12-lipoxygenase: 112647510.
- 12(S)-HPETE <=> Hepoxilin A3 (R07039, EC 5.4.4.7). Catalysed by hydroperoxy icosatetraenoate dehydratase/isomerase: ALOXE3 (112647409).
- 12(S)-HPETE <=> Hepoxilin B3 (R07040, EC 5.4.4.7). Catalysed by hydroperoxy icosatetraenoate dehydratase/isomerase: ALOXE3.
- 12(S)-HPETE => 12(S)-HETE. 2 Glutathione + 12(S)-HPETE <=> Glutathione disulfide + 12(S)-HETE + H2O (R13043, EC 1.11.1.12). Catalysed by phospholipid-hydroperoxide glutathione peroxidase: GPX4.
- 12(S)-HPETE => 12-OxoETE. 12(S)-HPETE <=> 12-OxoETE + H2O (R13045, EC 4.2.1.152). Catalysed by hydroperoxy icosatetraenoate dehydratase/isomerase: ALOXE3.
- Arachidonate => 12(R)-HPETE. Arachidonate + Oxygen <=> 12(R)-HPETE (R07038, EC 1.13.11.-). Catalysed by arachidonate 12-lipoxygenase (R-type): ALOX12B (112647412).
- 12(R)-HPETE => 12-OxoETE. 12(R)-HPETE <=> 12-OxoETE + H2O (R13044, EC 4.2.1.152). Catalysed by hydroperoxy icosatetraenoate dehydratase/isomerase: ALOXE3.
- Arachidonate => 20-HETE. Arachidonate + [Reduced NADPH---hemoprotein reductase] + Oxygen <=> 20-HETE + [Oxidized NADPH---hemoprotein reductase] + H2O (R07041, EC 1.14.14.80). Catalysed by long-chain fatty acid omega-monooxygenase: 112671730; long-chain fatty acid omega-monooxygenase: 112642531, 112642532, 112642533.
- Arachidonate => 19(S)-HETE. Arachidonate + [Reduced NADPH---hemoprotein reductase] + Oxygen <=> 19(S)-HETE + [Oxidized NADPH---hemoprotein reductase] + H2O (R07046, EC 1.14.14.1, 1.14.14.80, 1.14.14.-). Catalysed by cytochrome P450 family 2 subfamily E1: 112672552; cytochrome P450 family 2 subfamily J: 112647122; long-chain fatty acid omega-monooxygenase: 112671730; long-chain fatty acid omega-monooxygenase: 112642531, 112642532, 112642533.
- Arachidonate => 14,15-EET. Arachidonate + Oxygen + NADPH + H+ <=> 14,15-EET + NADP+ + H2O (R07048, EC 1.14.14.1). Catalysed by cytochrome P450 family 2 subfamily B: 112645436; cytochrome P450 family 2 subfamily C: 112672099, 112672554, 112672584; cytochrome P450 family 2 subfamily J: 112647122.
- 14,15-EET => 14,15-DHET. 14,15-EET + H2O <=> 14,15-DHET (R07108, EC 3.3.2.10). Catalysed by soluble epoxide hydrolase / lipid-phosphate phosphatase: EPHX2 (112669696).
- Arachidonate => 11,12-EET. Arachidonate + Oxygen + NADPH + H+ <=> 11,12-EET + NADP+ + H2O (R07050, EC 1.14.14.1). Catalysed by cytochrome P450 family 2 subfamily B: 112645436; cytochrome P450 family 2 subfamily C: 112672099, 112672554, 112672584; cytochrome P450 family 2 subfamily J: 112647122; long-chain fatty acid omega-monooxygenase: 112642531, 112642532, 112642533.
- 11,12-EET => 11,12-DHET. 11,12-EET + H2O <=> 11,12-DHET (R07109, EC 3.3.2.10). Catalysed by soluble epoxide hydrolase / lipid-phosphate phosphatase: EPHX2.
- Arachidonate => 8,9-EET. Arachidonate + Oxygen + NADPH + H+ <=> 8,9-EET + NADP+ + H2O (R07051, EC 1.14.14.1). Catalysed by cytochrome P450 family 2 subfamily B: 112645436; cytochrome P450 family 2 subfamily C: 112672099, 112672554, 112672584; cytochrome P450 family 2 subfamily J: 112647122.
- 8,9-EET => 8,9-DHET. 8,9-EET + H2O <=> 8,9-DHET (R07110, EC 3.3.2.10). Catalysed by soluble epoxide hydrolase / lipid-phosphate phosphatase: EPHX2.
- Arachidonate => 5,6-EET. Arachidonate + Oxygen + NADPH + H+ <=> 5,6-EET + NADP+ + H2O (R07052, EC 1.14.14.1). Catalysed by cytochrome P450 family 2 subfamily B: 112645436; cytochrome P450 family 2 subfamily C: 112672099, 112672554, 112672584; cytochrome P450 family 2 subfamily J: 112647122.
- 5,6-EET => 5,6-DHET. 5,6-EET + H2O <=> 5,6-DHET (R07111, EC 3.3.2.10). Catalysed by soluble epoxide hydrolase / lipid-phosphate phosphatase: EPHX2.
- Arachidonate => 8(S)-HPETE. Arachidonate + Oxygen <=> 8(S)-HPETE (R07053, EC 1.13.11.-). Catalysed by arachidonate 15-lipoxygenase (second type) / 8-lipoxygenase (S-type): ALOX15B.
- Arachidonate => 16(R)-HETE. Arachidonate + Oxygen + NADPH + H+ <=> 16(R)-HETE + NADP+ + H2O (R07054, EC 1.14.14.1). Catalysed by cytochrome P450 family 2 subfamily C: 112672099, 112672554, 112672584.
